Pathway: Peroxisome - Glutamicibacter sp. M10
KEGG pathway glm04146
Organism: Glutamicibacter sp. M10 (Prokaryotes > Bacteria > Actinomycetota > Glutamicibacter)
Projected from a reference pathway through KEGG orthologs, so not all of it need apply to this organism.
Only part of this genome's gene assignments is listed here.
Class: Cellular Processes > Transport and catabolism

Genes
* N6V40_12025: acyl-CoA dehydrogenase family protein [K00232; EC 1.3.3.6]
* N6V40_10250: FAD-binding oxidoreductase [K00273; EC 1.4.3.3]
* N6V40_05315: long-chain-fatty-acid--CoA ligase [K01897; EC 6.2.1.3]
* nudC (N6V40_09000): NAD+ diphosphatase [K03426; EC 3.6.1.22]
* N6V40_10165: superoxide dismutase [K04564; EC 1.15.1.1]
